Model Exported from COBRA Toolbox (Porthmeus/MeMoMe), a genome-scale metabolic model of an organism or community that the file does not name: subsystems with one or two reactions

- H2O + ATP → ADP + Phosphate + H+ in the cytosol. NGAM reaction, no gene assigned.
Subsystem: (00) Biomass- NGAM

- H2O + D-fructose-1,6-bisphosphate → Phosphate + D-fructose-6-phosphate in the cytosol. D-Fructose-1,6-bisphosphate 1-phosphohydrolase (EC 3.1.3.11), no gene assigned.
Subsystem: (01.1) Gluconeogenesis

- H2O + (R)-S-Lactoylglutathione → GSH + H+ + D-Lactate in the cytosol. S-(2-Hydroxyacyl)glutathione hydrolase (EC 3.1.2.6), no gene assigned.
Subsystem: (02.8.2) Methylglyoxal Metabolism

- S-Adenosyl-L-methionine + trans-Aconitate ⇌ S-Adenosyl-homocysteine + (E)-3-(Methoxycarbonyl)pent-2-enedioate in the cytosol. S-adenosyl-L-methionine:(E)-prop-1-ene-1,2,3-tricarboxylate (EC 2.1.1.144), no gene assigned.
Subsystem: (03.1) Citrate cycle (TCA cycle)- Aconitase

- NAD + Formate → NADH + CO2 in the cytosol. Formate:NAD+ oxidoreductase (EC 1.17.1.9, 1.2.1.2), no gene assigned. Closed in the default model.
- NADP + Formate → NADPH + CO2 in the cytosol. Formate:NADP+ oxidoreductase (EC 1.17.1.10, 1.2.1.43), no gene assigned. Closed in the default model.
Subsystem: (04) ETC- FDH complex fdh2AEFH

- Formate + H+ → CO2 + H2 in the cytosol. Formate-hydrogen lyase, no gene assigned. requires molyB Closed in the default model.
Subsystem: (04) ETC- FHL

- Formate [periplasm] + H+ [periplasm] + Menaquinone 8 [compartment i] → CO2 [periplasm] + Menaquinol 8 [compartment i]. Formate Dehydrogenase (menaquinone-8) (periplasm) (EC 1.2.2.1), no gene assigned. requires molyB Closed in the default model.
Subsystem: (04) ETC- FDH complex fdh1ABCE

- 2 Oxidizedferredoxin + H2 → 2 H+ + 2 Reducedferredoxin in the cytosol. hydrogen:ferredoxin oxidoreductase (cytoplasmic) (EC 1.12.7.2, 1.12.99.-), no gene assigned.
Subsystem: (04) ETC- hydrogenase (Fe,c)

- 2 H+ [periplasm] + 2 Oxidizedferredoxin [cytosol] + H2 [cytosol] → 4 H+ [cytosol] + 2 Reducedferredoxin [cytosol]. hydrogen:ferredoxin oxidoreductase (ech) (EC 1.12.7.2, 1.12.99.-), no gene assigned.
Subsystem: (04) ETC- hydrogenase (Ech-Fd)

- NADH [cytosol] + 5 H+ [cytosol] + Menaquinone 8 [compartment i] → NAD [cytosol] + 4 H+ [periplasm] + Menaquinol 8 [compartment i]. NADH dehydrogenase (menaquinone-8 & 3 protons) (periplasm) (EC 1.6.5.3), no gene assigned.
Subsystem: (04) ETC- Complex I (NUO)

- ADP [cytosol] + Phosphate [cytosol] + 4 H+ [periplasm] ⇌ H2O [cytosol] + ATP [cytosol] + 3 H+ [cytosol]. coupling factors (F0, F1 and CF1) (EC 3.6.3.14, 7.1.2.2), no gene assigned.
Subsystem: (04) ETC- ATP synthease

- 16 H2O + 16 ATP + N2 + 8 Reducedferredoxin ⇌ 16 ADP + 16 Phosphate + 2 NH3 + 6 H+ + 8 Oxidizedferredoxin + H2 in the cytosol. reduced ferredoxin:dinitrogen oxidoreductase (ATP-hydrolysing) (EC 1.18.6.1), no gene assigned.
Subsystem: (04.1) Nitrogenase

- D-Altronate → H2O + 2-keto-3-deoxygluconate in the cytosol. D-Altronate hydro-lyase (EC 4.2.1.7), no gene assigned.
- H2O + 2 NAD + UDP-glucose ⇌ 2 NADH + 3 H+ + UDPglucuronate in the cytosol. UDPglucose:NAD+ oxidoreductase (EC 1.1.1.22), no gene assigned.
Subsystem: (99) dead-end

- H2O + NAD + Glyoxalate ⇌ NADH + 2 H+ + Oxalate in the cytosol. aldehyde dehydrogenase (glyoxylate, NAD), no gene assigned.
Subsystem: (06) Glyoxalate Metabolism

- H2O + NAD + 4-Aminobutanal → NADH + 2 H+ + GABA in the cytosol. 4-aminobutanal:NAD+ 1-oxidoreductase (EC 1.2.1.-, 1.2.1.19, 1.2.1.3), no gene assigned.
- H2O + NADP + 4-Aminobutanal → NADPH + 2 H+ + GABA in the cytosol. 4-Aminobutyraldehyde:NAD+ oxidoreductase (EC 1.2.1.3), no gene assigned.
Subsystem: (07) Succinate Bypass

- L-Aspartate + H+ → CO2 + beta-Alanine in the cytosol. L-Aspartate 1-carboxy-lyase (EC 4.1.1.11, 4.1.1.15), no gene assigned.
Subsystem: (09) beta-Alanine metabolism

- ATP + CoA + Propionate ⇌ ADP + Phosphate + Propionyl-CoA in the cytosol. Propanoate:CoA ligase (ADP-forming) (EC 6.2.1.13), no gene assigned.
Subsystem: (09) propanoyl-CoA

- 2-Oxoglutarate + L-Alanine ⇌ Pyruvate + L-Glutamate in the cytosol. L-Alanine:2-oxoglutarate aminotransferase (EC 2.6.1.2), no gene assigned.
Subsystem: (11) Alanine metabolism

- NAD + CoA + 4MOP → NADH + CO2 + Isovaleryl-CoA in the cytosol. 4-methyl-2-oxopentanoate:NAD+ oxidoreductase (CoA-mehtylpropanoylating) (EC 1.2.1.25), no gene assigned. GF.2.7.8.12.cpd15749
- ATP + CoA + Acetoacetate → PPi + AMP + Acetoacetyl-CoA in the cytosol. Acetoacetate:CoA ligase (AMP-forming) (EC 6.2.1.16), no gene assigned.
Subsystem: (12.1.2) L-leucine degradation I

- 2-Oxoglutarate + L-Valine ⇌ L-Glutamate + 3-Methyl-2-oxobutanoate in the cytosol. L-Valine:2-oxoglutarate aminotransferase (EC 2.6.1.42, 2.6.1.6), no gene assigned.
Subsystem: (12.2) Branched Amino acids- Valine

- L-Glutamate + Oxaloacetate → 2-Oxoglutarate + L-Aspartate in the cytosol. L-Aspartate:2-oxoglutarate aminotransferase (EC 2.6.1.1), no gene assigned.
Subsystem: (15.1) L-aspartate biosynthesis

- H2O + ATP + L-Aspartate + L-Glutamine → PPi + AMP + L-Glutamate + H+ + L-Asparagine in the cytosol. L-aspartate:L-glutamine amido-ligase (AMP-forming) (EC 6.3.5.4), no gene assigned.
Subsystem: (15.2.1) L-asparagine biosynthesis I

- H2O + L-Arginine → NH3 + Citrulline in the cytosol. L-Arginine iminohydrolase (EC 3.5.3.6), no gene assigned. Closed in the default model.
Subsystem: (16) Arginine degradation

- L-Threonine → Glycine + Acetaldehyde in the cytosol. L-threonine acetaldehyde-lyase (glycine-forming) (EC 4.1.2.5), no gene assigned.
Subsystem: (17.3) threonine degradation

- NAD + 3-Phosphoglycerate ⇌ NADH + H+ + 3-Phosphonooxypyruvate in the cytosol. 3-Phospho-D-glycerate:NAD+ 2-oxidoreductase (EC 1.1.1.95), no gene assigned.
- 2-Oxoglutarate + phosphoserine ⇌ L-Glutamate + 3-Phosphonooxypyruvate in the cytosol. 3-Phosphoserine:2-oxoglutarate aminotransferase (EC 2.6.1.52), no gene assigned.
Subsystem: (18) Serine biosynthesis

- L-Serine → NH3 + Pyruvate in the cytosol. L-serine ammonia-lyase (EC 4.2.1.13, 4.3.1.17, 4.3.1.19), no gene assigned.
Subsystem: (18.1) Serine degradation

- H2O + Glycine + 5-10-Methylenetetrahydrofolate ⇌ L-Serine + Tetrahydrofolate in the cytosol. 5,10-Methylenetetrahydrofolate:glycine hydroxymethyltransferase (EC 2.1.2.1), no gene assigned.
Subsystem: (18.2) Glycine biosynthesis I

- NAD + Dihydrolipoamide ⇌ NADH + H+ + Lipoamide in the cytosol. Dihydrolipoamide:NAD+ oxidoreductase (EC 1.8.1.4), no gene assigned.
Subsystem: (18.2) Glycine cleavage system

- Chorismate → Prephenate in the cytosol. Chorismate pyruvatemutase (EC 5.4.99.5), no gene assigned.
Subsystem: (20) Aromatics- Phenylalanine and Tyrosine Biosynthesis

- H+ + Prephenate → H2O + CO2 + Phenylpyruvate in the cytosol. Prephenate hydro-lyase (decarboxylating) (EC 4.2.1.51, 4.2.1.91), no gene assigned.
- 2-Oxoglutarate + L-Phenylalanine ⇌ L-Glutamate + Phenylpyruvate in the cytosol. L-Phenylalanine:2-oxoglutarate aminotransferase (EC 2.6.1.1, 2.6.1.5, 2.6.1.57), no gene assigned.
Subsystem: (20.1.1) Aromatics- Phenalanine biosynthesis

- Acetyl-CoA + L-Serine → CoA + O-Acetyl-L-serine in the cytosol. serine O-acetyltransferase (EC 2.3.1.30), no gene assigned.
- H2S + O-Acetyl-L-serine → Acetate + H+ + L-Cysteine in the cytosol. O3-Acetyl-L-serine acetate-lyase (adding hydrogen sulfide) (EC 2.5.1.47, 2.5.1.65), no gene assigned.
Subsystem: (22.1.1) L-cysteine biosynthesis I

- Homocysteine + 5-Methyltetrahydrofolate ⇌ L-Methionine + Tetrahydrofolate in the cytosol. 5-Methyltetrahydrofolate:L-homocysteine S-methyltransferase (EC 2.1.1.13), no gene assigned.
Subsystem: (22.2.3) L-methionine degradation

- H2O + ATP + L-Glutamine + UTP → ADP + Phosphate + L-Glutamate + CTP + 2 H+ in the cytosol. UTP:ammonia ligase(ADP-forming) (EC 6.3.4.2), no gene assigned.
Subsystem: (32.3) Pyrimidine Nucleotide Biosynthesis- UTP and CTP de novo biosynthesis

- H2O + dAMP → Phosphate + Deoxyadenosine in the cytosol. 2'-Deoxyadenosine 5'-monophosphate phosphohydrolase (EC 3.1.3.5), no gene assigned.
Subsystem: (31.2) Purine Nucleotides Degradation- adenine and adenosine salvage

- PRPP + Adenine → PPi + AMP in the cytosol. AMP:pyrophosphate phosphoribosyltransferase (EC 2.4.2.7, 2.4.2.8), no gene assigned. Closed in the default model.
Subsystem: (31.2) Purine Nucleotides Degradation- adenine and adenosine salvage II

- H2O + H+ + Adenine → NH3 + HYXN in the cytosol. Adenine aminohydrolase (EC 3.5.4.2), no gene assigned.
Subsystem: (31.2) Purine Nucleotides Degradation- adenine salvage

- H2O + AMP → Phosphate + Adenosine in the cytosol. Adenosine 5'-monophosphate phosphohydrolase (EC 3.1.3.5), no gene assigned.
Subsystem: (31.2) Purine Nucleotides Degradation- adenosine nucleotides degradation II

- H2O + ADPribose → AMP + 2 H+ + ribose-5-phosphate in the cytosol. ADPribose ribophosphohydrolase (EC 3.6.1.-, 3.6.1.13, 3.6.1.21), no gene assigned.
Subsystem: (31.2) Purine Nucleotides Degradation- purine deoxyribonucleosides degradation

- Phosphate + Xanthosine → XAN + Ribose 1-phosphate in the cytosol. Xanthosine:orthophosphate ribosyltransferase (EC 2.4.2.-, 2.4.2.1), no gene assigned.
- PRPP + XAN → PPi + XMP in the cytosol. XMP:pyrophosphate phosphoribosyltransferase (EC 2.4.2.22, 2.4.2.8), no gene assigned. Closed in the default model.
Subsystem: (31.2) Purine Nucleotides Degradation- xanthine and xanthosine salvage

- H2O + dGMP → Phosphate + Deoxyguanosine in the cytosol. 2'-Deoxyguanosine 5'-monophosphate phosphohydrolase (EC 3.1.3.5), no gene assigned.
Subsystem: (31.3) Purine Nucleotides Degradation

- PRPP + Guanine → PPi + GMP in the cytosol. GMP:pyrophosphate phosphoribosyltransferase (EC 2.4.2.22, 2.4.2.7, 2.4.2.8), no gene assigned. Closed in the default model.
Subsystem: (31.3) Purine Nucleotides Degradation- guanine and guanosine salvage II

- H2O + GMP → Phosphate + Guanosine in the cytosol. Guanosine 5'-monophosphate phosphohydrolase (EC 3.1.3.5), no gene assigned.
- Phosphate + Guanosine → Guanine + Ribose 1-phosphate in the cytosol. guanosine:orthophosphate ribosyltransferase (EC 2.4.2.1, 2.4.2.15), no gene assigned.
Subsystem: (31.3) Purine Nucleotides Degradation- Guanosine degradation III

- ATP + dUMP → ADP + dUDP in the cytosol. ATP:dUMP phosphotransferase (EC 2.7.4.4, 2.7.4.9), no gene assigned.
Subsystem: (32) Pyrimidine Nucleotide Biosynthesis- pyrimidine deoxyribonucleotides de novo biosynthesis

- ATP + UDP → ADP + UTP in the cytosol. ATP:nucleoside-diphosphate phosphatransferase (EC 2.7.4.6), no gene assigned.
- ATP + UMP → ADP + UDP in the cytosol. ATP:UMP phosphotransferase (EC 2.7.4.14, 2.7.4.22, 2.7.4.4), no gene assigned.
Subsystem: (32.1) Pyrimidine Nucleotide Biosynthesis- UTP and CTP de novo biosynthesis

- H2O + dTMP → Phosphate + Thymidine in the cytosol. Thymidylate 5'-phosphohydrolase (EC 3.1.3.35, 3.1.3.5), no gene assigned.
Subsystem: (32.2) Pyrimidine Nucleotide Degradation- pyrimidine deoxyribonucleosides salvage

- Uracil + PRPP → PPi + UMP in the cytosol. UMP:pyrophosphate phosphoribosyltransferase (EC 2.4.2.9), no gene assigned. Closed in the default model.
Subsystem: (32.2) Pyrimidine Nucleotide Degradation- pyrimidine nucleobases salvage I

- ATP + Uridine → ADP + H+ + UMP in the cytosol. ATP:uridine 5'-phosphotransferase (EC 2.7.1.48), no gene assigned.
- GTP + Uridine → GDP + H+ + UMP in the cytosol. GTP:uridine 5'-phosphotransferase (EC 2.7.1.48), no gene assigned.
Subsystem: (32.2) Pyrimidine Nucleotide Degradation- pyrimidine ribonucleosides salvage I

- H2O + UMP → Phosphate + Uridine in the cytosol. Uridine 5'-monophosphate phosphohydrolase (EC 3.1.3.5), no gene assigned.
Subsystem: (32.2) Pyrimidine Nucleotide Degradation- UTP and CTP dephosphorylation I

- ATP + CMP ⇌ ADP + CDP in the cytosol. ATP:CMP phosphotransferase (EC 2.7.4.14, 2.7.4.25), no gene assigned.
- ATP + CDP ⇌ ADP + CTP in the cytosol. ATP:nucleoside-diphosphate phosphatransferase (EC 2.7.4.6), no gene assigned.
Subsystem: (32.3) Pyrimidine Nucleotide Biosynthesis- CMP phosphorylation

- H2O + CMP → Phosphate + Cytidine in the cytosol. Cytidine-5'-monophosphate phosphohydrolase (EC 3.1.3.5, 3.1.3.91), no gene assigned.
Subsystem: (32.3) Pyrimidine Nucleotide Biosynthesis- UTP and CTP dephosphorylation I

- H2O + dCMP → Phosphate + Deoxycytidine in the cytosol. 2'-Deoxycytidine 5'-monophosphate phosphohydrolase (EC 3.1.3.-, 3.1.3.5), no gene assigned.
Subsystem: (32.3) Pyrimidine Nucleotide Degradation

- H2O + H+ + Deoxycytidine → NH3 + Deoxyuridine in the cytosol. Deoxycytidine aminohydrolase (EC 3.5.4.14, 3.5.4.5), no gene assigned.
Subsystem: (32.3) Pyrimidine Nucleotide Degradation- pyrimidine deoxyribonucleosides salvage

- H2O + H+ + dCMP → NH3 + dUMP in the cytosol. dCMP aminohydrolase (EC 3.5.4.12), no gene assigned.
Subsystem: (32.3) Pyrimidine Nucleotide Degradation- pyrimidine deoxyribonucleotides biosynthesis from CTP

- GTP + Cytidine → GDP + CMP + H+ in the cytosol. GTP:cytidine 5'-phosphotransferase (EC 2.7.1.-, 2.7.1.48), no gene assigned.
- ATP + Cytidine → ADP + CMP + H+ in the cytosol. ATP:cytidine 5'-phosphotransferase (EC 2.7.1.-, 2.7.1.213, 2.7.1.48), no gene assigned.
Subsystem: (32.3) Pyrimidine Nucleotide Degradation- pyrimidine ribonucleosides salvage I

- H2O + H+ + Cytidine → NH3 + Uridine in the cytosol. Cytidine aminohydrolase (EC 3.5.4.5), no gene assigned. Closed in the default model.
Subsystem: (32.3) Pyrimidine Nucleotide Degradation- pyrimidine ribonucleosides salvage II

- ATP + Thiamin ⇌ AMP + TPP in the cytosol. ATP:thiamin pyrophosphotransferase (EC 2.7.6.2), no gene assigned.
Subsystem: (40) Vitamin B1- thiamine salvage IV (yeast)

- NADP + 5-Amino-6--5-phosphoribitylaminouracil ⇌ NADPH + H+ + 5-Amino-6--5-phosphoribosylaminouracil in the cytosol. 5-amino-6-(5-phosphoribitylamino)uracil:NADP+ 1'-oxidoreductase (EC 1.1.1.193), no gene assigned.
Subsystem: dead-end

- H2O + Nicotinamide ribonucleotide → Phosphate + N-Ribosylnicotinamide in the cytosol. Nicotinamide ribonucleotide phosphohydrolase (EC 3.1.3.5), no gene assigned.
- H2O + Nicotinate ribonucleotide → Phosphate + Nicotinate D-ribonucleoside in the cytosol. Nicotinate D-ribonucleotide phosphohydrolase (EC 3.1.3.5), no gene assigned.
Subsystem: (42) Vitamin B3- NAD salvage pathway I

- CoA + apo-ACP ⇌ Adenosine 3-5-bisphosphate + H+ + ACP in the cytosol. CoA:apo-[acyl-carrier-protein] pantetheinephosphotransferase (EC 2.7.8.-, 2.7.8.7), no gene assigned.
- H2O + ACP ⇌ H+ + Phosphopantetheine + apo-ACP in the cytosol. [Acyl-carrier-protein] 4'-pantetheine-phosphohydrolase (EC 3.1.4.14), no gene assigned.
Subsystem: (43) Vitamin B5- acyl carrier protein metabolism

- L-Glutamine + Glyceraldehyde3-phosphate + D-Ribulose5-phosphate → 3 H2O + Phosphate + Pyridoxal phosphate + L-Glutamate + H+ in the cytosol. Pyridoxal 5-phosphate synthase, no gene assigned.
Subsystem: (44) Vitamin B6- Pyridoxine

- PPi + Biotinyl-5-AMP → ATP + H+ + BIOT in the cytosol. Biotin:CoA ligase (AMP-forming) (EC 6.2.1.11, 6.3.4.10, 6.3.4.11), no gene assigned.
Subsystem: (45) Vitamin B7- biotin biosynthesis from 8-amino-7-oxononanoate I

- ATP + L-Glutamate + Tetrahydrofolate → ADP + Phosphate + H+ + THF-L-glutamate in the cytosol. Tetrahydrofolate:L-glutamate gamma-ligase (ADP-forming) (EC 6.3.2.17), no gene assigned.
Subsystem: (46) Vitamin B9- Folate

- ATP + 5-Formyltetrahydrofolate → ADP + Phosphate + 5-10-Methenyltetrahydrofolate in the cytosol. 5-Formyltetrahydrofolate cyclo-ligase (ADP-forming) (EC 6.3.3.2), no gene assigned.
Subsystem: (46) Vitamin B9- folate transformations II

- L-Glutamine + Chorismate ⇌ L-Glutamate + ADC in the cytosol. chorismate:L-glutamine aminotransferase (EC 2.6.1.85), no gene assigned.
- ADC → Pyruvate + H+ + ABEE in the cytosol. 4-amino-4-deoxychorismate pyruvate-lyase (EC 4.1.3.38), no gene assigned.
Subsystem: (47) Vitamin 10- 4-aminobenzoate biosynthesis

- S-Adenosyl-L-methionine + Demethylphylloquinone → S-Adenosyl-homocysteine + H+ + Vitamin K1 in the cytosol. rxn04674 (EC 2.1.1.163), no gene assigned.
Subsystem: (48) Vitamin K1

- NADPH + H+ + trdox ⇌ NADP + trdrd in the cytosol. TRDR (EC 1.6.4.5, 1.8.1.9), no gene assigned.
Subsystem: (51) Thioredoxin pathway

- UDP-glucose ⇌ UDP-galactose in the cytosol. UDPglucose 4-epimerase (EC 5.1.3.2), no gene assigned.
Subsystem: (62) D-galactose degradation I (Leloir pathway)

- ATP + D-Tagatose 6-phosphate ⇌ ADP + H+ + D-Tagatose 1,6-biphosphate in the cytosol. ATP:D-tagatose-6-phosphate 1-phosphotransferase (EC 2.7.1.11, 2.7.1.144, 2.7.1.56), no gene assigned.
Subsystem: (63) Tagatose degradation

- D-mannose-6-phosphate ⇌ D-Mannose1-phosphate in the cytosol. D-Mannose 6-phosphate 1,6-phosphomutase (EC 5.4.2.8), no gene assigned.
- GTP + H+ + D-Mannose1-phosphate ⇌ PPi + GDP-mannose in the cytosol. GDP:D-mannose-1-phosphate guanylyltransferase (EC 2.7.7.22), no gene assigned.
Subsystem: (72) Glycosylation- GDP-mannose biosynthesis

- NAD + CoA + 3MOP → NADH + CO2 + 2-Methylbutyryl-CoA in the cytosol. (S)-3-methyl-2-oxopentanoate:NAD+ 2-oxidoreductase (CoA-methylbutanoylating) (EC 1.2.1.-, 1.2.1.25), no gene assigned. GF.2.7.8.12.cpd15750
Subsystem: (76.2) Fatty acid biosynthesis

- H+ + Malonyl-acyl-carrierprotein- + Acetyl-ACP → CO2 + Acetoacetyl-ACP + ACP in the cytosol. Acyl-[acyl-carrier-protein]:malonyl-[acyl-carrier-protein] (EC 2.3.1.179, 2.3.1.180, 2.3.1.41), no gene assigned.
Subsystem: (76.2) Fatty acid biosynthesis- C4.1

- NADP + (R)-3-Hydroxybutanoyl-[acyl-carrier protein] ⇌ NADPH + H+ + Acetoacetyl-ACP in the cytosol. (3R)-3-Hydroxybutanoyl-[acyl-carrier protein]:NADP+ oxidoreductase (EC 1.1.1.100, 2.3.1.85, 2.3.1.86), no gene assigned.
Subsystem: (76.2) Fatty acid biosynthesis- C4.2

- (R)-3-Hydroxybutanoyl-[acyl-carrier protein] → H2O + But-2-enoyl-[acyl-carrier protein] in the cytosol. (3R)-3-Hydroxybutanoyl-[acyl-carrier-protein] hydro-lyase (EC 4.2.1.58), no gene assigned.
Subsystem: (76.2) Fatty acid biosynthesis- C4.3

- NADH + H+ + But-2-enoyl-[acyl-carrier protein] → NAD + Butyryl-ACP in the cytosol. Butyryl-[acyl-carrier protein]:malonyl-CoA C-acyltransferase(decarboxylating, oxoacyl- and enoyl-reducing) (EC 1.3.1.9, 2.3.1.86), no gene assigned.
Subsystem: (76.2) Fatty acid biosynthesis- C4.4

- H+ + Butyryl-ACP + Malonyl-acyl-carrierprotein- → CO2 + 3-Oxohexanoyl-[acp] + ACP in the cytosol. butyryl-[acyl-carrier protein]:malonyl-[acyl-carrier-protein] (EC 2.3.1.179, 2.3.1.180, 2.3.1.41), no gene assigned.
Subsystem: (76.2) Fatty acid biosynthesis- C6.1

- NADP + D-3-Hydroxyhexanoyl-[acp] ⇌ NADPH + H+ + 3-Oxohexanoyl-[acp] in the cytosol. (3R)-3-Hydroxyhexanoyl-[acyl-carrier-protein]:NADP+ oxidoreductase (EC 1.1.1.100, 2.3.1.85, 2.3.1.86), no gene assigned.
Subsystem: (76.2) Fatty acid biosynthesis- C6.2

- D-3-Hydroxyhexanoyl-[acp] → H2O + (2E)-Hexenoyl-[acp] in the cytosol. (3R)-3-Hydroxybutanoyl-[acyl-carrier-protein] hydro-lyase (EC 2.3.1.85, 2.3.1.86, 4.2.1.58), no gene assigned.
Subsystem: (76.2) Fatty acid biosynthesis- C6.3

- NADH + H+ + (2E)-Hexenoyl-[acp] → NAD + Hexanoyl-ACP in the cytosol. Hexanoyl-[acyl-carrier protein]:malonyl-CoA C-acyltransferase(decarboxylating, oxoacyl- and enoyl-reducing) (EC 1.3.1.9, 2.3.1.86), no gene assigned.
Subsystem: (76.2) Fatty acid biosynthesis- C6.4

- H+ + Hexanoyl-ACP + Malonyl-acyl-carrierprotein- → CO2 + 3-oxooctanoyl-acp + ACP in the cytosol. hexanoyl-[acyl-carrier protein]:malonyl-[acyl-carrier-protein] (EC 2.3.1.179, 2.3.1.180, 2.3.1.41), no gene assigned.
Subsystem: (76.2) Fatty acid biosynthesis- C8.1

- NADP + (R)-3-Hydroxyoctanoyl-[acyl-carrier protein] ⇌ NADPH + H+ + 3-oxooctanoyl-acp in the cytosol. (3R)-3-Hydroxyoctanoyl-[acyl-carrier-protein]:NADP+ oxidoreductase (EC 1.1.1.100, 2.3.1.85, 2.3.1.86), no gene assigned.
Subsystem: (76.2) Fatty acid biosynthesis- C8.2

- (R)-3-Hydroxyoctanoyl-[acyl-carrier protein] → H2O + (2E)-Octenoyl-[acp] in the cytosol. (3R)-3-Hydroxybutanoyl-[acyl-carrier-protein] hydro-lyase (EC 2.3.1.85, 2.3.1.86, 4.2.1.58), no gene assigned.
Subsystem: (76.2) Fatty acid biosynthesis- C8.3

- NADH + H+ + (2E)-Octenoyl-[acp] → NAD + Octanoyl-ACP in the cytosol. Octanoyl-[acyl-carrier protein]:malonyl-CoA C-acyltransferase(decarboxylating, oxoacyl- and enoyl-reducing) (EC 1.3.1.9, 2.3.1.86), no gene assigned.
Subsystem: (76.2) Fatty acid biosynthesis- C8.4

- H+ + Octanoyl-ACP + Malonyl-acyl-carrierprotein- → CO2 + 3-oxodecanoyl-acp + ACP in the cytosol. Octanoyl-[acyl-carrier protein]:malonyl-[acyl-carrier-protein] (EC 2.3.1.179, 2.3.1.180, 2.3.1.41), no gene assigned.
Subsystem: (76.2) Fatty acid biosynthesis- C10.1

- NADP + (R)-3-Hydroxydecanoyl-[acyl-carrier protein] ⇌ NADPH + H+ + 3-oxodecanoyl-acp in the cytosol. (3R)-3-Hydroxydecanoyl-[acyl-carrier-protein]:NADP+ oxidoreductase (EC 1.1.1.100, 2.3.1.85, 2.3.1.86), no gene assigned.
Subsystem: (76.2) Fatty acid biosynthesis- C10.2

- (R)-3-Hydroxydecanoyl-[acyl-carrier protein] → H2O + (2E)-Decenoyl-[acp] in the cytosol. (3R)-3-Hydroxybutanoyl-[acyl-carrier-protein] hydro-lyase (EC 2.3.1.85, 2.3.1.86, 4.2.1.58), no gene assigned.
Subsystem: (76.2) Fatty acid biosynthesis- C10.3

- NADH + H+ + (2E)-Decenoyl-[acp] → NAD + Decanoyl-ACP in the cytosol. Decanoyl-[acyl-carrier protein]:malonyl-CoA C-acyltransferase(decarboxylating, oxoacyl- and enoyl-reducing) (EC 1.3.1.9, 2.3.1.86), no gene assigned.
Subsystem: (76.2) Fatty acid biosynthesis- C10.4

- H+ + Decanoyl-ACP + Malonyl-acyl-carrierprotein- → CO2 + 3-oxododecanoyl-acp + ACP in the cytosol. Decanoyl-[acyl-carrier protein]:malonyl-[acyl-carrier-protein] (EC 2.3.1.179, 2.3.1.180, 2.3.1.41), no gene assigned.
Subsystem: (76.2) Fatty acid biosynthesis- C12.1

- NADP + D-3-Hydroxydodecanoyl-[acp] ⇌ NADPH + H+ + 3-oxododecanoyl-acp in the cytosol. (3R)-3-Hydroxydodecanoyl-[acyl-carrier-protein]:NADP+ oxidoreductase (EC 1.1.1.100, 2.3.1.85, 2.3.1.86), no gene assigned.
Subsystem: (76.2) Fatty acid biosynthesis- C12.2

- D-3-Hydroxydodecanoyl-[acp] → H2O + (2E)-Dodecenoyl-[acp] in the cytosol. (3R)-3-Hydroxybutanoyl-[acyl-carrier-protein] hydro-lyase (EC 2.3.1.85, 2.3.1.86, 4.2.1.58), no gene assigned.
Subsystem: (76.2) Fatty acid biosynthesis- C12.3

- NADH + H+ + (2E)-Dodecenoyl-[acp] → NAD + Dodecanoyl-ACP in the cytosol. Dodecanoyl-[acyl-carrier protein]:malonyl-CoA C-acyltransferase(decarboxylating, oxoacyl- and enoyl-reducing) (EC 1.3.1.9, 2.3.1.86), no gene assigned.
Subsystem: (76.2) Fatty acid biosynthesis- C12.4

- H+ + Dodecanoyl-ACP + Malonyl-acyl-carrierprotein- → CO2 + 3-oxotetradecanoyl-acp + ACP in the cytosol. dodecanoyl-[acyl-carrier-protein]:malonyl-[acyl-carrier-protein] (EC 2.3.1.179, 2.3.1.180, 2.3.1.41), no gene assigned.
Subsystem: (76.2) Fatty acid biosynthesis- C14.1

- NADP + HMA ⇌ NADPH + H+ + 3-oxotetradecanoyl-acp in the cytosol. (3R)-3-Hydroxytetradecanoyl-[acyl-carrier-protein]:NADP+ (EC 1.1.1.100, 2.3.1.85, 2.3.1.86), no gene assigned.
Subsystem: (76.2) Fatty acid biosynthesis- C14.2

- HMA → H2O + (2E)-Tetradecenoyl-[acp] in the cytosol. (3R)-3-Hydroxypalmitoyl-[acyl-carrier-protein] hydro-lyase (EC 2.3.1.85, 2.3.1.86, 4.2.1.59), no gene assigned.
Subsystem: (76.2) Fatty acid biosynthesis- C14.3

- NADH + H+ + (2E)-Tetradecenoyl-[acp] → NAD + Myristoyl-ACP in the cytosol. Tetradecanoyl-[acyl-carrier protein]:malonyl-CoA C-acyltransferase(decarboxylating, oxoacyl- and enoyl-reducing) (EC 1.3.1.9, 2.3.1.86), no gene assigned.
Subsystem: (76.2) Fatty acid biosynthesis- C14.4

- H+ + Myristoyl-ACP + Malonyl-acyl-carrierprotein- → CO2 + 3-oxohexadecanoyl-acp + ACP in the cytosol. Tetradecanoyl-[acyl-carrier protein]:malonyl-[acyl-carrier-protein] (EC 2.3.1.179, 2.3.1.180, 2.3.1.41), no gene assigned.
Subsystem: (76.2) Fatty acid biosynthesis- C16.1

- NADP + R-3-hydroxypalmitoyl-acyl-carrierprotein- ⇌ NADPH + H+ + 3-oxohexadecanoyl-acp in the cytosol. (3R)-3-Hydroxypalmitoyl-[acyl-carrier-protein]:NADP+ oxidoreductase (EC 1.1.1.100, 2.3.1.85, 2.3.1.86), no gene assigned.
Subsystem: (76.2) Fatty acid biosynthesis- C16.2

- R-3-hydroxypalmitoyl-acyl-carrierprotein- → H2O + (2E)-Hexadecenoyl-[acp] in the cytosol. (3R)-3-Hydroxypalmitoyl-[acyl-carrier-protein] hydro-lyase (EC 2.3.1.85, 2.3.1.86, 4.2.1.61), no gene assigned.
Subsystem: (76.2) Fatty acid biosynthesis- C16.3

- NADH + H+ + (2E)-Hexadecenoyl-[acp] → NAD + hexadecanoyl-acp in the cytosol. Hexadecanoyl-[acyl-carrier protein]:malonyl-CoA C-acyltransferase(decarboxylating, oxoacyl- and enoyl-reducing) (EC 1.3.1.9, 2.3.1.86), no gene assigned.
Subsystem: (76.2) Fatty acid biosynthesis- C16.4

- CO2 + ACP + 3-Oxostearoyl-[acp] ⇌ hexadecanoyl-acp + Malonyl-acyl-carrierprotein- in the cytosol. 3oxoacyl-acp synthase (c18:0) (EC 2.3.1.-, 2.3.1.179, 2.3.1.41), no gene assigned.
Subsystem: (76.2) Fatty acid biosynthesis- C18.1

- NADPH + H+ + 3-Oxostearoyl-[acp] → NADP + 3-Hydroxystearoyl-[acp] in the cytosol. 3oxoacyl-acp reductase (c18:0) (EC 1.1.1.100), no gene assigned.
Subsystem: (76.2) Fatty acid biosynthesis- C18.2

- 3-Hydroxystearoyl-[acp] → H2O + (2E)-Octadecenoyl-[acp] in the cytosol. 3hydroxyacyl-acp dehydratase (c18:0) (EC 4.2.1.-), no gene assigned.
Subsystem: (76.2) Fatty acid biosynthesis- C18.3

- NADH + H+ + (2E)-Octadecenoyl-[acp] → NAD + Octodecanoyl-ACP in the cytosol. rxn07579 (EC 1.3.1.-, 1.3.1.9), no gene assigned.
Subsystem: (76.2) Fatty acid biosynthesis- C18.4

- NADPH + H+ + 5-methyl-3-oxo-hexanoyl-ACP ⇌ NADP + 5-methyl-3-hydroxy-hexanoyl-ACP in the cytosol. 5-methyl-3-oxo-hexanoyl-ACP:NADP+ oxidoreductase (EC 1.1.1.0), no gene assigned.
- NADPH + H+ + 4-methyl-3-oxo-hexanoyl-ACP ⇌ NADP + 4-methyl-3-hydroxy-hexanoyl-ACP in the cytosol. 4-methyl-3-oxo-hexanoyl-ACP:NADP+ oxidoreductase (EC 1.1.1.0), no gene assigned.
Subsystem: (76.2) Fatty acid biosynthesis- C6

- NADPH + H+ + 6-methyl-3-oxo-octanoyl-ACP ⇌ NADP + 6-methyl-3-hydroxy-octanoyl-ACP in the cytosol. 6-methyl-3-oxo-octanoyl-ACP:NADP+ oxidoreductase (EC 1.1.1.0), no gene assigned.
- NADPH + H+ + 7-methyl-3-oxo-octanoyl-ACP ⇌ NADP + 7-methyl-3-hydroxy-octanoyl-ACP in the cytosol. 7-methyl-3-oxo-octanoyl-ACP:NADP+ oxidoreductase (EC 1.1.1.0), no gene assigned.
Subsystem: (76.2) Fatty acid biosynthesis- C8

- NADPH + H+ + 9-methyl-3-oxo-decanoyl-ACP ⇌ NADP + 9-methyl-3-hydroxy-decanoyl-ACP in the cytosol. 9-methyl-3-oxo-decanoyl-ACP:NADP+ oxidoreductase (EC 1.1.1.0), no gene assigned.
Subsystem: (76.2) Fatty acid biosynthesis- C10

- NADPH + H+ + 12-methyl-3-oxo-tetra-decanoyl-ACP ⇌ NADP + 12-methyl-3-hydroxy-tetra-decanoyl-ACP in the cytosol. 12-methyl-3-oxo-tetra-decanoyl-ACP:NADP+ oxidoreductase (EC 1.1.1.0), no gene assigned.
- NADPH + H+ + 13-methyl-3-oxo-tetra-decanoyl-ACP ⇌ NADP + 13-methyl-3-hydroxy-tetra-decanoyl-ACP in the cytosol. 13-methyl-3-oxo-tetra-decanoyl-ACP:NADP+ oxidoreductase (EC 1.1.1.0), no gene assigned.
Subsystem: (76.2) Fatty acid biosynthesis- C14

- NADPH + H+ + 3-Oxooctodecanoyl-ACP ⇌ NADP + 3-Hydroxyoctodecanoyl-ACP in the cytosol. 3-Hydroxyoctodecanoyl-ACP:NADP+ oxidoreductase (EC 1.1.1.0), no gene assigned.
Subsystem: (76.2) Fatty acid biosynthesis- C18

- NADPH + H+ + 4-methyl-3-oxo-pentanoyl-ACP ⇌ NADP + 4-methyl-3-hydroxy-pentanoyl-ACP in the cytosol. 4-methyl-3-oxo-pentanoyl-ACP:NADP+ oxidoreductase (EC 1.1.1.0), no gene assigned.
Subsystem: (76.2) Fatty acid biosynthesis- C5

- NADPH + H+ + 6-methyl-3-oxo-heptanoyl-ACP ⇌ NADP + 6-methyl-3-hydroxy-heptanoyl-ACP in the cytosol. 6-methyl-3-oxo-heptanoyl-ACP:NADP+ oxidoreductase (EC 1.1.1.0), no gene assigned.
Subsystem: (76.2) Fatty acid biosynthesis- C7

- NADPH + H+ + 8-methyl-3-oxo-nonanoyl-ACP ⇌ NADP + 8-methyl-3-hydroxy-nonanoyl-ACP in the cytosol. 8-methyl-3-oxo-nonanoyl-ACP:NADP+ oxidoreductase (EC 1.1.1.0), no gene assigned.
Subsystem: (76.2) Fatty acid biosynthesis- C9

- NADPH + H+ + 10-methyl-3-oxo-undecanoyl-ACP ⇌ NADP + 10-methyl-3-hydroxy-undecanoyl-ACP in the cytosol. 10-methyl-3-oxo-undecanoyl-ACP:NADP+ oxidoreductase (EC 1.1.1.0), no gene assigned.
- 12 NADPH + 17 H+ + 6 Malonyl-CoA + Isovaleryl-CoA → 5 H2O + 12 NADP + 7 CoA + 6 CO2 + fa11 in the cytosol. b-ketoacyl synthetase (Iso-C17:0), no gene assigned.
Subsystem: (76.2) Fatty acid biosynthesis- C11

- NADPH + H+ + 12-methyl-3-oxo-tridecanoyl-ACP ⇌ NADP + 12-methyl-3-hydroxy-tridecanoyl-ACP in the cytosol. 12-methyl-3-oxo-tridecanoyl-ACP:NADP+ oxidoreductase (EC 1.1.1.0), no gene assigned.
Subsystem: (76.2) Fatty acid biosynthesis- C13

- NADPH + H+ + 14-methyl-3-oxo-pentadecanoyl-ACP ⇌ NADP + 14-methyl-3-hydroxy-pentadecanoyl-ACP in the cytosol. 14-methyl-3-oxo-pentadecanoyl-ACP:NADP+ oxidoreductase (EC 1.1.1.0), no gene assigned.
Subsystem: (76.2) Fatty acid biosynthesis- C15

- CTP + 1,2-didodecanoyl-sn-glycerol 3-phosphate ⇌ PPi + CDP-1,2-didodecanoylglycerol in the cytosol. CDP-diacylglycerol synthetase (n-C12:0) (EC 2.7.7.41), no gene assigned.
Subsystem: (80.3) CDP-diacylglycerol biosynthesis I

- H+ + hexadecanoyl-acp + Malonyl-acyl-carrierprotein- → CO2 + ACP + 3-Oxooctodecanoyl-ACP in the cytosol. 3-Oxooctodecanoyl-ACP:malonyl-[acyl-carrier-protein] C-acyltransferase (decarboxylating) (EC 2.3.1.0), no gene assigned.
Subsystem: (80) acylglycerol biosyntheis- C18

- NAD + L-Inositol ⇌ NADH + H+ + 2-Inosose in the cytosol. myo-Inositol:NAD+ 2-oxidoreductase (EC 1.1.1.18), no gene assigned.
Subsystem: (82) 1D-myo-inositol hexakisphosphate degradation

- 10-Formyltetrahydrofolate + L-Methionyl-tRNA → H+ + Tetrahydrofolate + N-Formylmethionyl-tRNA in the cytosol. 10-Formyltetrahydrofolate:L-methionyl-tRNA N-formyltransferase (EC 2.1.2.9), no gene assigned.
Subsystem: (91) Aminoacyl-tRNA biosynthesis

- Uracil + ribose-5-phosphate → H2O + Pseudouridine 5'-phosphate in the cytosol. Uracil hydro-lyase (adding D-ribose 5-phosphate) (EC 3.2.-.-, 4.2.1.70), no gene assigned.
Subsystem: (94) pseudouridine degradation

- ATP + L-Glutamate + GLT-tRNAs → PPi + AMP + Charged-GLT-tRNAs in the cytosol. Glutamic acid translase (EC 6.1.1.17), no gene assigned.
Subsystem: (94) tRNA charging- Negative charged

- ATP + L-Arginine + ARG-tRNAs → PPi + AMP + Charged-ARG-tRNAs in the cytosol. ARGININE--TRNA-LIGASE-RXN (EC 6.1.1.19), no gene assigned.
Subsystem: (94) tRNA charging- Arg

- ATP + L-Histidine + HIS-tRNAs → PPi + AMP + Charged-HIS-tRNAs in the cytosol. HISTIDINE--TRNA-LIGASE-RXN (EC 6.1.1.21), no gene assigned.
Subsystem: (94) tRNA charging- His

- ATP + L-Lysine + LYS-tRNAs → PPi + AMP + Charged-LYS-tRNAs in the cytosol. L-lysine-transfer RNA ligase (EC 6.1.1.6), no gene assigned.
Subsystem: (94) tRNA charging- Lys

- ATP + L-Aspartate + tRNA(Asp) → PPi + AMP + L-Aspartyl-tRNA(Asp) in the cytosol. L-Aspartate:tRNA(Asp) ligase (AMP-forming) (EC 6.1.1.12, 6.1.1.23), no gene assigned.
Subsystem: (94) tRNA charging- Asp

- ATP + L-Glutamate + GLT-tRNAs → PPi + AMP + Charged-GLT-tRNAs in the cytosol. Glutamate--tRNA ligase (EC 6.1.1.17), no gene assigned. Closed in the default model.
Subsystem: (94) tRNA charging- Glu

- ATP + L-Serine + SER-tRNAs → PPi + AMP + Charged-SER-tRNAs in the cytosol. L-serine:tRNASer ligase (AMP-forming) (EC 6.1.1.11), no gene assigned.
Subsystem: (94) tRNA charging- Ser

- ATP + L-Threonine + THR-tRNAs → PPi + AMP + Charged-THR-tRNAs in the cytosol. L-threonine:tRNAThr ligase (AMP-forming) (EC 6.1.1.3), no gene assigned.
Subsystem: (94) tRNA charging- Thr

- ATP + L-Asparagine + ASN-tRNAs → PPi + AMP + Charged-ASN-tRNAs in the cytosol. ASPARAGINE--TRNA-LIGASE-RXN (EC 6.1.1.22), no gene assigned.
Subsystem: (94) tRNA charging- Asn

- ATP + L-Glutamine + GLN-tRNAs → PPi + AMP + Charged-GLN-tRNAs in the cytosol. GlnRS (EC 6.1.1.18), no gene assigned.
Subsystem: (94) tRNA charging- Gln

- ATP + L-Cysteine + CYS-tRNAs → PPi + AMP + Charged-CYS-tRNAs in the cytosol. CYSTEINE--TRNA-LIGASE-RXN (EC 6.1.1.16), no gene assigned.
Subsystem: (94) tRNA charging- Cys

- ATP + Glycine + GLY-tRNAs → PPi + AMP + Charged-GLY-tRNAs in the cytosol. GLYCINE--TRNA-LIGASE-RXN (EC 6.1.1.14), no gene assigned.
Subsystem: (94) tRNA charging- Gly

- ATP + L-Proline + PRO-tRNAs → PPi + AMP + Charged-PRO-tRNAs in the cytosol. L-proline:tRNAPro ligase (AMP-forming) (EC 6.1.1.15), no gene assigned.
Subsystem: (94) tRNA charging- Pro

- ATP + L-Alanine + ALA-tRNAs → PPi + AMP + Charged-ALA-tRNAs in the cytosol. ALANINE--TRNA-LIGASE-RXN (EC 6.1.1.7), no gene assigned.
Subsystem: (94) tRNA charging- Ala

- ATP + L-Valine + VAL-tRNAs → PPi + AMP + Charged-VAL-tRNAs in the cytosol. L-valine:tRNAVal ligase (AMP-forming) (EC 6.1.1.9), no gene assigned.
Subsystem: (94) tRNA charging- Val

- ATP + L-Isoleucine + ILE-tRNAs → PPi + AMP + Charged-ILE-tRNAs in the cytosol. ISOLEUCINE--TRNA-LIGASE-RXN (EC 6.1.1.5), no gene assigned.
Subsystem: (94) tRNA charging- Ile

- ATP + L-Leucine + LEU-tRNAs → PPi + AMP + Charged-LEU-tRNAs in the cytosol. L-leucine:tRNALeu ligase (AMP-forming) (EC 6.1.1.4), no gene assigned.
Subsystem: (94) tRNA charging- Leu

- ATP + L-Methionine + MET-tRNAs → PPi + AMP + Charged-MET-tRNAs in the cytosol. L-methionine:tRNAMet ligase (AMP-forming) (EC 6.1.1.10), no gene assigned.
Subsystem: (94) tRNA charging- Met

- ATP + L-Phenylalanine + PHE-tRNAs → PPi + AMP + Charged-PHE-tRNAs in the cytosol. L-phenylalanine:tRNAPhe ligase (AMP-forming) (EC 6.1.1.20), no gene assigned.
Subsystem: (94) tRNA charging- Phe

- ATP + L-Tyrosine + TYR-tRNAs → PPi + AMP + Charged-TYR-tRNAs in the cytosol. L-tyrosine:tRNATyr ligase (AMP-forming) (EC 6.1.1.1), no gene assigned.
Subsystem: (94) tRNA charging- Tyr

- ATP + L-Tryptophan + TRP-tRNAs → PPi + AMP + Charged-TRP-tRNAs in the cytosol. L-tryptophan-tRNATrp ligase (AMP-forming) (EC 6.1.1.2), no gene assigned.
Subsystem: (94) tRNA charging- Trp

- Ethanol [extracellular space] → Ethanol [cytosol]. Ethanol transport, no gene assigned.
Subsystem: (95) Transporter- Alcohols

- Glycerol [extracellular space] ⇌ Glycerol [cytosol]. Glycerol transport, no gene assigned.
Subsystem: (95) Transporter- Polyols

- Acetaldehyde [extracellular space] ⇌ Acetaldehyde [cytosol]. Acetaldehyde transport, no gene assigned.
Subsystem: (95) Transporter- Acetalehyde

- H2O [cytosol] + ATP [cytosol] + Maltohexaose [extracellular space] → ADP [cytosol] + Phosphate [cytosol] + H+ [cytosol] + Maltohexaose [cytosol]. maltohexaose transport via ABC system, no gene assigned.
- H2O [cytosol] + ATP [cytosol] + Maltose [extracellular space] → ADP [cytosol] + Phosphate [cytosol] + H+ [cytosol] + Maltose [cytosol]. Maltose-ABC transport (EC 3.6.3.18, 3.6.3.19, 3.A.1.1.-), no gene assigned.
Subsystem: (95) Transporter- Carbohydrates

- H2O [cytosol] + ATP [cytosol] + Molybdate [extracellular space] → ADP [cytosol] + Phosphate [cytosol] + H+ [cytosol] + Molybdate [cytosol]. molybdate transport via ABC system (EC 3.6.3.29, 3.A.1.8.-), no gene assigned.
Subsystem: (95) Transporter- Ions

- H+ [extracellular space] + Folate [extracellular space] → H+ [cytosol] + Folate [cytosol]. folate transport via proton simport, no gene assigned.
Subsystem: (95) Transporter- THF

- Tartrate → H2O + Oxaloacetate in the cytosol. (R,R)-Tartrate hydro-lyase (EC 4.2.1.32), no gene assigned.
Subsystem: Other degradation

- 2 H+ + Tetrahydrofolate + N-Formyl-GAR → H2O + 5-10-Methenyltetrahydrofolate + GAR in the cytosol. rxn03005 (EC 2.1.2.2), no gene assigned. Closed in the default model.
Subsystem: TGF